Pathway: Metabolic pathways - Patella vulgata (common limpet) (part 3 of 10)
KEGG pathway pvul01100
Organism: Patella vulgata (common limpet) (Eukaryotes > Animals > other Protostomes > Mollusks)
Genes are placed on KEGG's reference pathway by orthology. The organism may not use every step.
Only part of this genome's gene assignments is listed here.

NAD biosynthesis, tryptophan => quinolinate => NAD (module M00912, complete in this genome)
(4) 3-Hydroxy-L-kynurenine <=> 3-Hydroxyanthranilate. 3-Hydroxy-L-kynurenine + H2O <=> 3-Hydroxyanthranilate + L-Alanine (R02668, EC 3.7.1.3). Catalysed by kynureninase: 126811831.
(5) 3-Hydroxyanthranilate <=> 2-Amino-3-carboxymuconate semialdehyde. 3-Hydroxyanthranilate + Oxygen <=> 2-Amino-3-carboxymuconate semialdehyde (R02665, EC 1.13.11.6). Catalysed by 3-hydroxyanthranilate 3,4-dioxygenase: 126820578.
(6) 2-Amino-3-carboxymuconate semialdehyde <=> Quinolinate. Quinolinate + H2O <=> 2-Amino-3-carboxymuconate semialdehyde (R04293). Non-enzymatic.
(7) Quinolinate <=> Nicotinate D-ribonucleotide. Nicotinate D-ribonucleotide + Diphosphate + CO2 <=> Quinolinate + 5-Phospho-alpha-D-ribose 1-diphosphate (R03348, EC 2.4.2.19). Catalysed by nicotinate-nucleotide pyrophosphorylase (carboxylating): 126831478.
(8) Nicotinate D-ribonucleotide <=> Deamino-NAD+. ATP + Nicotinate D-ribonucleotide <=> Diphosphate + Deamino-NAD+ (R03005, EC 2.7.7.1, 2.7.7.18). Catalysed by nicotinamide mononucleotide adenylyltransferase: 126815285.
(9) Deamino-NAD+ <=> NAD+. ATP + Deamino-NAD+ + L-Glutamine + H2O <=> AMP + Diphosphate + NAD+ + L-Glutamate (R00257, EC 6.3.5.1). Catalysed by NAD+ synthase (glutamine-hydrolysing): 126810048.

Ascorbate biosynthesis, animals, glucose-1P => ascorbate (module M00129, complete in this genome)
(1) D-Glucose 1-phosphate <=> UDP-glucose. UTP + D-Glucose 1-phosphate <=> Diphosphate + UDP-glucose (R00289, EC 2.7.7.9). Catalysed by UTP--glucose-1-phosphate uridylyltransferase: 126821166.
(2) UDP-glucose <=> UDP-glucuronate. UDP-glucose + H2O + 2 NAD+ <=> UDP-glucuronate + 2 NADH + 2 H+ (R00286, EC 1.1.1.22). Catalysed by UDPglucose 6-dehydrogenase: 126830948.
(3) UDP-glucuronate <=> beta-D-Glucuronoside. UDP-glucuronate + ROH <=> UDP + beta-D-Glucuronoside (R01383, EC 2.4.1.17). Catalysed by glucuronosyltransferase: 126814253, 126814254, 126814255, 126823856, 126823857, 126823858.
(4) beta-D-Glucuronoside <=> D-Glucuronate. H2O + beta-D-Glucuronoside <=> D-Glucuronate + Alcohol (R01478, EC 3.2.1.31). Catalysed by beta-glucuronidase: 126817736, 126818031, 126823960, 130012415, 130013638.
(5) D-Glucuronate <=> L-Gulonate. L-Gulonate + NADP+ <=> D-Glucuronate + NADPH + H+ (R01481, EC 1.1.1.2). Catalysed by alcohol dehydrogenase (NADP+): 126807973.
(6) L-Gulonate <=> L-Gulono-1,4-lactone. Reaction R02933.
(7) L-Gulono-1,4-lactone => Ascorbate. L-Gulono-1,4-lactone + Oxygen <=> L-xylo-Hexulonolactone + Hydrogen peroxide (R03184, EC 1.1.3.8). Catalysed by L-gulonolactone oxidase: 126824905. Then: Ascorbate <=> L-xylo-Hexulonolactone (R00647). Non-enzymatic. Alternatively: L-Gulono-1,4-lactone + Oxygen <=> Ascorbate + Hydrogen peroxide (R10053, EC 1.1.3.8). Catalysed by L-gulonolactone oxidase: 126824905.

Pyrimidine degradation, uracil => beta-alanine, thymine => 3-aminoisobutanoate (module M00046, complete in this genome)
(1) Uracil <=> 5,6-Dihydrouracil. 5,6-Dihydrouracil + NADP+ <=> Uracil + NADPH + H+ (R00978, EC 1.3.1.2). Catalysed by dihydropyrimidine dehydrogenase (NADP+): 126817545.
(2) 5,6-Dihydrouracil <=> 3-Ureidopropionate. 5,6-Dihydrouracil + H2O <=> 3-Ureidopropionate (R02269, EC 3.5.2.2). Catalysed by dihydropyrimidinase: 126824807.
(3) 3-Ureidopropionate <=> beta-Alanine. 3-Ureidopropionate + H2O <=> beta-Alanine + CO2 + Ammonia (R00905, EC 3.5.1.6). Catalysed by beta-ureidopropionase: 126823418.
(4) New starting compound: Thymine <=> (R)-5,6-Dihydrothymine. (R)-5,6-Dihydrothymine + NADP+ <=> Thymine + NADPH + H+ (R01415, EC 1.3.1.2). Catalysed by dihydropyrimidine dehydrogenase (NADP+): 126817545.
(5) (R)-5,6-Dihydrothymine <=> (R)-3-Ureidoisobutyrate. (R)-5,6-Dihydrothymine + H2O <=> (R)-3-Ureidoisobutyrate (R03055, EC 3.5.2.2). Catalysed by dihydropyrimidinase: 126824807.
(6) (R)-3-Ureidoisobutyrate <=> (R)-3-Amino-2-methylpropanoate. (R)-3-Ureidoisobutyrate + H2O <=> (R)-3-Amino-2-methylpropanoate + CO2 + Ammonia (R04666, EC 3.5.1.6). Catalysed by beta-ureidopropionase: 126823418.

Tryptophan metabolism, tryptophan => kynurenine => 2-aminomuconate (module M00038, complete in this genome)
(1) L-Tryptophan <=> L-Formylkynurenine. Reaction R00678.
(2) L-Formylkynurenine <=> L-Kynurenine. Reaction R01959 (126808918), as in step 2 of module M00912.
(3) L-Kynurenine <=> 3-Hydroxy-L-kynurenine. Reaction R01960 (126820503), as in step 3 of module M00912.
(4) 3-Hydroxy-L-kynurenine <=> 3-Hydroxyanthranilate. Reaction R02668 (126811831), as in step 4 of module M00912.
(5) 3-Hydroxyanthranilate <=> 2-Amino-3-carboxymuconate semialdehyde. Reaction R02665 (126820578), as in step 5 of module M00912.
(6) 2-Amino-3-carboxymuconate semialdehyde <=> 2-Aminomuconate semialdehyde. 2-Amino-3-carboxymuconate semialdehyde <=> 2-Aminomuconate semialdehyde + CO2 (R04323, EC 4.1.1.45). Catalysed by aminocarboxymuconate-semialdehyde decarboxylase: 126831723.
(7) 2-Aminomuconate semialdehyde <=> 2-Aminomuconate. 2-Aminomuconate semialdehyde + NAD+ + H2O <=> 2-Aminomuconate + H+ + NADH (R03889, EC 1.2.1.32). Catalysed by aminomuconate-semialdehyde dehydrogenase: 126831571.

Glucuronate pathway (uronate pathway) (module M00014, complete in this genome)
(1) UDP-glucose <=> UDP-glucuronate. Reaction R00286 (126830948), as in step 2 of module M00129.
(2) UDP-glucuronate <=> beta-D-Glucuronoside. Reaction R01383 (126814253, 126814254, 126814255, 126823856, 126823857, 126823858), as in step 3 of module M00129.
(3) beta-D-Glucuronoside <=> D-Glucuronate. Reaction R01478 (126817736, 126818031, 126823960, 130012415, 130013638), as in step 4 of module M00129.
(4) D-Glucuronate <=> L-Gulonate. Reaction R01481 (126807973), as in step 5 of module M00129.
(5) L-Gulonate <=> 3-Dehydro-L-gulonate. Reaction R02640.
(6) 3-Dehydro-L-gulonate <=> L-Xylulose. Reaction R01905.
(7) L-Xylulose <=> Xylitol. Xylitol + NADP+ <=> L-Xylulose + NADPH + H+ (R01904, EC 1.1.1.10). Catalysed by L-xylulose reductase: 126812151.
(8) Xylitol <=> D-Xylulose. Reaction R01896.
(9) D-Xylulose <=> D-Xylulose 5-phosphate. ATP + D-Xylulose <=> ADP + D-Xylulose 5-phosphate (R01639, EC 2.7.1.17). Catalysed by xylulokinase: 126820821.

Tetrahydrobiopterin biosynthesis, GTP => BH4 (module M00842, complete in this genome)
(1) GTP <=> Formamidopyrimidine nucleoside triphosphate. GTP + H2O <=> Formamidopyrimidine nucleoside triphosphate (R00428, EC 3.5.4.16). Catalysed by GTP cyclohydrolase IA: 126822060.
(2) Formamidopyrimidine nucleoside triphosphate <=> 2,5-Diaminopyrimidine nucleoside triphosphate. Formamidopyrimidine nucleoside triphosphate + H2O <=> 2,5-Diaminopyrimidine nucleoside triphosphate + Formate (R05046, EC 3.5.4.16). Catalysed by GTP cyclohydrolase IA: 126822060.
(3) 2,5-Diaminopyrimidine nucleoside triphosphate <=> 2,5-Diamino-6-(5'-triphosphoryl-3',4'-trihydroxy-2'-oxopentyl)-amino-4-oxopyrimidine (R05048, EC 3.5.4.16). Catalysed by GTP cyclohydrolase IA: 126822060.
(4) 2,5-Diamino-6-(5'-triphosphoryl-3',4'-trihydroxy-2'-oxopentyl)-amino-4-oxopyrimidine <=> 7,8-Dihydroneopterin 3'-triphosphate. 7,8-Dihydroneopterin 3'-triphosphate + H2O <=> 2,5-Diamino-6-(5'-triphosphoryl-3',4'-trihydroxy-2'-oxopentyl)-amino-4-oxopyrimidine (R04639, EC 3.5.4.16). Catalysed by GTP cyclohydrolase IA: 126822060.
(5) 7,8-Dihydroneopterin 3'-triphosphate <=> 6-Pyruvoyltetrahydropterin. 7,8-Dihydroneopterin 3'-triphosphate <=> 6-Pyruvoyltetrahydropterin + Triphosphate (R04286, EC 4.2.3.12). Catalysed by 6-pyruvoyltetrahydropterin/6-carboxytetrahydropterin synthase: 126819736.
(6) 6-Pyruvoyltetrahydropterin <=> Tetrahydrobiopterin. Tetrahydrobiopterin + 2 NADP+ <=> 6-Pyruvoyltetrahydropterin + 2 NADPH + 2 H+ (R08208, EC 1.1.1.153). Catalysed by sepiapterin reductase: 126832654.

Pyrimidine deoxyribonucleotide biosynthesis, UDP => dTTP (module M00938, complete in this genome)
(1) UDP <=> dUDP. Reaction R02018 (126830025, 126818636), as in step 7 of module M00053.
(2) dUDP <=> dUTP. Reaction R02331 (126808946, 126819318, 126830070, 126810479), as in step 8 of module M00053.
(3) dUTP <=> dUMP. dUTP + H2O <=> dUMP + Diphosphate (R02100, EC 3.6.1.23). Catalysed by dUTP diphosphatase: 126814382.
(4) dUMP <=> dTMP. dUMP + 5,10-Methylenetetrahydrofolate <=> Dihydrofolate + dTMP (R02101, EC 2.1.1.45). Catalysed by thymidylate synthase: 126824553.
(5) dTMP <=> dTDP. ATP + dTMP <=> ADP + dTDP (R02094, EC 2.7.4.9). Catalysed by dTMP kinase: 126824173.
(6) dTDP <=> dTTP. ATP + dTDP <=> ADP + dTTP (R02093, EC 2.7.4.6). Catalysed by nucleoside-diphosphate kinase: 126808946, 126819318, 126830070; adenylate/nucleoside-diphosphate kinase: 126810479.

Guanine ribonucleotide biosynthesis, IMP => GDP,GTP (module M00050, complete in this genome)
(1) IMP <=> Xanthosine 5'-phosphate. IMP + NAD+ + H2O <=> Xanthosine 5'-phosphate + NADH + H+ (R01130, EC 1.1.1.205). Catalysed by IMP dehydrogenase: 126828663.
(2) Xanthosine 5'-phosphate <=> GMP. ATP + Xanthosine 5'-phosphate + Ammonia <=> AMP + Diphosphate + GMP (R01230, EC 6.3.5.2). Catalysed by GMP synthase (glutamine-hydrolysing): 126814815. Alternatively: ATP + Xanthosine 5'-phosphate + L-Glutamine + H2O <=> AMP + Diphosphate + GMP + L-Glutamate (R01231, EC 6.3.5.2). Catalysed by GMP synthase (glutamine-hydrolysing): 126814815.
(3) GMP <=> GDP. ATP + GMP <=> ADP + GDP (R00332, EC 2.7.4.8). Catalysed by guanylate kinase: 126831601.
(4) GDP <=> GTP. ATP + GDP <=> ADP + GTP (R00330, EC 2.7.4.6). Catalysed by nucleoside-diphosphate kinase: 126808946, 126819318, 126830070; adenylate/nucleoside-diphosphate kinase: 126810479.

Pyrimidine ribonucleotide biosynthesis, UMP => UDP/UTP,CDP/CTP (module M00052, complete in this genome)
(1) UMP <=> UDP. ATP + UMP <=> ADP + UDP (R00158, EC 2.7.4.14). Catalysed by UMP-CMP kinase: 126818889; UMP-CMP kinase 2, mitochondrial: 126807814.
(2) UDP <=> UTP. ATP + UDP <=> ADP + UTP (R00156, EC 2.7.4.6). Catalysed by nucleoside-diphosphate kinase: 126808946, 126819318, 126830070; adenylate/nucleoside-diphosphate kinase: 126810479.
(3) UTP <=> CTP. ATP + UTP + Ammonia <=> ADP + Orthophosphate + CTP (R00571, EC 6.3.4.2). Catalysed by CTP synthase: 126811971. Alternatively: ATP + UTP + L-Glutamine + H2O <=> ADP + Orthophosphate + CTP + L-Glutamate (R00573, EC 6.3.4.2). Catalysed by CTP synthase: 126811971.
(4) CTP <=> CDP. ATP + CDP <=> ADP + CTP (R00570, EC 2.7.4.6). Catalysed by nucleoside-diphosphate kinase: 126808946, 126819318, 126830070; adenylate/nucleoside-diphosphate kinase: 126810479.

C1-unit interconversion, eukaryotes (module M00141, complete in this genome)
(1) Tetrahydrofolate <=> 5,10-Methylenetetrahydrofolate. 5,10-Methylenetetrahydrofolate + Glycine + H2O <=> Tetrahydrofolate + L-Serine (R00945, EC 2.1.2.1). Catalysed by glycine hydroxymethyltransferase: 126810621, 126822739.
(2) 5,10-Methylenetetrahydrofolate <=> 5,10-Methenyltetrahydrofolate. 5,10-Methylenetetrahydrofolate + NADP+ <=> 5,10-Methenyltetrahydrofolate + NADPH (R01220, EC 1.5.1.5). Catalysed by methylenetetrahydrofolate dehydrogenase (NADP+) / methenyltetrahydrofolate cyclohydrolase / formyltetrahydrofolate synthetase: 126821838. Alternatively: 5,10-Methylenetetrahydrofolate + NAD+ <=> 5,10-Methenyltetrahydrofolate + NADH (R01218, EC 1.5.1.15). Catalysed by methylenetetrahydrofolate dehydrogenase(NAD+) / 5,10-methenyltetrahydrofolate cyclohydrolase: 126812124.
(3) 5,10-Methenyltetrahydrofolate <=> 10-Formyltetrahydrofolate. 5,10-Methenyltetrahydrofolate + H2O <=> 10-Formyltetrahydrofolate + H+ (R01655, EC 3.5.4.9). Catalysed by methylenetetrahydrofolate dehydrogenase (NADP+) / methenyltetrahydrofolate cyclohydrolase / formyltetrahydrofolate synthetase: 126821838; methylenetetrahydrofolate dehydrogenase(NAD+) / 5,10-methenyltetrahydrofolate cyclohydrolase: 126812124.
(4) 10-Formyltetrahydrofolate <=> Tetrahydrofolate. Tetrahydrofolate + Formate + ATP <=> ADP + Orthophosphate + 10-Formyltetrahydrofolate (R00943, EC 6.3.4.3). Catalysed by methylenetetrahydrofolate dehydrogenase (NADP+) / methenyltetrahydrofolate cyclohydrolase / formyltetrahydrofolate synthetase: 126821838.

Tyrosine degradation, tyrosine => homogentisate (module M00044, complete in this genome)
(1) L-Tyrosine <=> 3-(4-Hydroxyphenyl)pyruvate. L-Tyrosine + 2-Oxoglutarate <=> 3-(4-Hydroxyphenyl)pyruvate + L-Glutamate (R00734, EC 2.6.1.1, 2.6.1.5). Catalysed by tyrosine aminotransferase: 126816622; aspartate aminotransferase, cytoplasmic: 126815735, 126823337, 130010401; aspartate aminotransferase, mitochondrial: 126814895.
(2) 3-(4-Hydroxyphenyl)pyruvate <=> Homogentisate. 3-(4-Hydroxyphenyl)pyruvate + Oxygen <=> Homogentisate + CO2 (R02521, EC 1.13.11.27). Catalysed by 4-hydroxyphenylpyruvate dioxygenase: 126823222.
(3) Homogentisate <=> 4-Maleylacetoacetate. Homogentisate + Oxygen <=> 4-Maleylacetoacetate (R02519, EC 1.13.11.5). Catalysed by homogentisate 1,2-dioxygenase: 126811685.
(4) 4-Maleylacetoacetate <=> 4-Fumarylacetoacetate (R03181, EC 5.2.1.2). Catalysed by maleylacetoacetate isomerase: 126821607.
(5) 4-Fumarylacetoacetate <=> Acetoacetate + Fumarate. Acetoacetate + Fumarate <=> 4-Fumarylacetoacetate + H2O (R01364, EC 3.7.1.2). Catalysed by fumarylacetoacetase: 126808603.

Pentose phosphate pathway, oxidative phase, glucose-6P => ribulose-5P (module M00006, complete in this genome)
(1) beta-D-Glucose 6-phosphate <=> D-Glucono-1,5-lactone 6-phosphate. beta-D-Glucose 6-phosphate + NADP+ <=> D-Glucono-1,5-lactone 6-phosphate + NADPH + H+ (R02736, EC 1.1.1.363, 1.1.1.49). Catalysed by glucose-6-phosphate 1-dehydrogenase: 126826943. Alternatively: beta-D-Glucose 6-phosphate + NAD+ <=> D-Glucono-1,5-lactone 6-phosphate + NADH + H+ (R10907, EC 1.1.1.363). Catalysed by glucose-6-phosphate 1-dehydrogenase: 126826943.
(2) D-Glucono-1,5-lactone 6-phosphate <=> 6-Phospho-D-gluconate. D-Glucono-1,5-lactone 6-phosphate + H2O <=> 6-Phospho-D-gluconate (R02035, EC 3.1.1.31). Catalysed by 6-phosphogluconolactonase: 126808953.
(3) 6-Phospho-D-gluconate <=> D-Ribulose 5-phosphate. 6-Phospho-D-gluconate + NADP+ <=> D-Ribulose 5-phosphate + CO2 + NADPH + H+ (R01528, EC 1.1.1.44). Catalysed by 6-phosphogluconate dehydrogenase: 126826882. Alternatively: 6-Phospho-D-gluconate + NAD+ <=> D-Ribulose 5-phosphate + CO2 + NADH + H+ (R10221, EC 1.1.1.343). Catalysed by 6-phosphogluconate dehydrogenase: 126826882.

Coenzyme A biosynthesis, pantothenate => CoA (module M00120, complete in this genome)
(1) Pantothenate <=> D-4'-Phosphopantothenate. ATP + Pantothenate <=> ADP + D-4'-Phosphopantothenate (R03018, EC 2.7.1.33). Catalysed by type II pantothenate kinase: 126814774.
(2) D-4'-Phosphopantothenate <=> (R)-4'-Phosphopantothenoyl-L-cysteine. ATP + D-4'-Phosphopantothenate + L-Cysteine <=> AMP + Diphosphate + (R)-4'-Phosphopantothenoyl-L-cysteine (R04230, EC 6.3.2.51). Catalysed by phosphopantothenate---cysteine ligase (ATP): 126831753.
(3) (R)-4'-Phosphopantothenoyl-L-cysteine <=> Pantetheine 4'-phosphate. (R)-4'-Phosphopantothenoyl-L-cysteine <=> Pantetheine 4'-phosphate + CO2 (R03269, EC 4.1.1.36). Catalysed by phosphopantothenoylcysteine decarboxylase: 126819064.
(4) Pantetheine 4'-phosphate <=> Dephospho-CoA. ATP + Pantetheine 4'-phosphate <=> Diphosphate + Dephospho-CoA (R03035, EC 2.7.7.3). Catalysed by phosphopantetheine adenylyltransferase / dephospho-CoA kinase: 126807876.
(5) Dephospho-CoA <=> CoA. ATP + Dephospho-CoA <=> ADP + CoA (R00130, EC 2.7.1.24). Catalysed by phosphopantetheine adenylyltransferase / dephospho-CoA kinase: 126807876.

N-glycan precursor trimming (module M00073, complete in this genome)
(1) (Glc)3 (GlcNAc)2 (Man)9 (Asn)1 <=> (Glc)2 (GlcNAc)2 (Man)9 (Asn)1. H2O + G00009 <=> beta-D-Glucose + G00171 (R05979, EC 3.2.1.106). Catalysed by mannosyl-oligosaccharide glucosidase: 126815786.
(2) (Glc)2 (GlcNAc)2 (Man)9 (Asn)1 <=> (Glc)1 (GlcNAc)2 (Man)9 (Asn)1. H2O + G00171 <=> D-Glucose + G00010 (R05980, EC 3.2.1.207). Catalysed by mannosyl-oligosaccharide alpha-1,3-glucosidase: 126820950.
(3) (Glc)1 (GlcNAc)2 (Man)9 (Asn)1 <=> (GlcNAc)2 (Man)9 (Asn)1. H2O + G00010 <=> D-Glucose + G00011 (R05981, EC 3.2.1.207). Catalysed by mannosyl-oligosaccharide alpha-1,3-glucosidase: 126820950.
(4) (GlcNAc)2 (Man)9 (Asn)1 <=> (GlcNAc)2 (Man)8 (Asn)1. H2O + G00011 <=> D-Mannose + G10694 (R06722, EC 3.2.1.209). Catalysed by endoplasmic reticulum Man9GlcNAc2 1,2-alpha-mannosidase: 126808531.
(5) (GlcNAc)2 (Man)8 (Asn)1 <=> (GlcNAc)2 (Man)5 (Asn)1. G10694 + 3 H2O <=> G00012 + 3 D-Mannose (R12479, EC 3.2.1.113). Catalysed by mannosyl-oligosaccharide alpha-1,2-mannosidase: 126810410.

Keratan sulfate degradation (module M00079, complete in this genome)
(1) Keratan sulfate <=> (Gal)2 (GlcNAc)2 (S)3. Reaction R07805.
(2) (Gal)2 (GlcNAc)2 (S)3 <=> (Gal)2 (GlcNAc)2 (S)2. G01945 + H2O <=> G01977 + Sulfate (R07806, EC 3.1.6.4). Catalysed by N-acetylgalactosamine-6-sulfatase: 126814591.
(3) (Gal)2 (GlcNAc)2 (S)2 <=> (Gal)1 (GlcNAc)2 (S)2. G01977 + H2O <=> G13073 + D-Galactose (R07807, EC 3.2.1.23). Catalysed by beta-galactosidase: 126832215.
(4) (Gal)1 (GlcNAc)2 (S)2 <=> (Gal)1 (GlcNAc)2 (S)1. G13073 + H2O <=> G13074 + Sulfate (R07808, EC 3.1.6.14). Catalysed by N-acetylglucosamine-6-sulfatase: 126824538.
(5) (Gal)1 (GlcNAc)2 (S)1 <=> (Gal)1 (GlcNAc)1 (S)1. G13074 + H2O <=> G01391 + N-Acetyl-D-glucosamine (R07809, EC 3.2.1.52). Catalysed by hexosaminidase: 126816848, 126817445, 126817450.
* Alternative to steps 4-5: (Gal)1 (GlcNAc)2 (S)2 <=> (Gal)1 (GlcNAc)1 (S)1. G13073 + H2O <=> G01391 + N-Acetyl-D-glucosamine 6-sulfate (R07810, EC 3.2.1.52). Catalysed by hexosaminidase: 126816848, 126817445, 126817450.

Guanine ribonucleotide degradation, GMP => Urate (module M00959, complete in this genome)
(1) GMP <=> Guanosine. GMP + H2O <=> Guanosine + Orthophosphate (R01227, EC 3.1.3.5). Catalysed by 5'-nucleotidase: 126812295, 126814847, 126815482, 126816610; 5'-nucleotidase: 126809691, 126810401, 126811187.
(2) Guanosine <=> Guanine. Guanosine + Orthophosphate <=> Guanine + alpha-D-Ribose 1-phosphate (R02147, EC 2.4.2.1). Catalysed by purine-nucleoside phosphorylase: 126814835, 126821065.
(3) Guanine <=> Xanthine. Guanine + H2O <=> Xanthine + Ammonia (R01676, EC 3.5.4.3). Catalysed by guanine deaminase: 126828169.
(4) Xanthine <=> Urate. Reaction R02103 (126812430, 126824506, 126825658), as in step 7 of module M00958. Alternatively: Reaction R02107 (126812430, 126824506, 126825658), as in step 7 of module M00958.

Adenine ribonucleotide biosynthesis, IMP => ADP,ATP (module M00049, complete in this genome)
(1) IMP <=> N6-(1,2-Dicarboxyethyl)-AMP. GTP + IMP + L-Aspartate <=> GDP + Orthophosphate + N6-(1,2-Dicarboxyethyl)-AMP (R01135, EC 6.3.4.4). Catalysed by adenylosuccinate synthase: 126820959.
(2) N6-(1,2-Dicarboxyethyl)-AMP <=> AMP. N6-(1,2-Dicarboxyethyl)-AMP <=> Fumarate + AMP (R01083, EC 4.3.2.2). Catalysed by adenylosuccinate lyase: 126811749.
(3) AMP => ADP. ATP + AMP <=> 2 ADP (R00127, EC 2.7.4.3). Catalysed by adenylate kinase: 126808952, 126821588, 126825031; adenylate kinase: 126828891; adenylate/nucleoside-diphosphate kinase: 126810479. Alternatively: Nucleoside triphosphate + AMP <=> NDP + ADP (R00333, EC 2.7.4.10). Catalysed by nucleoside-triphosphate--adenylate kinase: 126819234.
(4) ADP <=> ATP. ATP + NDP <=> ADP + Nucleoside triphosphate (R00331, EC 2.7.4.6). Catalysed by nucleoside-diphosphate kinase: 126808946, 126819318, 126830070; adenylate/nucleoside-diphosphate kinase: 126810479.

Inositol phosphate metabolism, Ins(1,3,4,5)P4 => Ins(1,3,4)P3 => myo-inositol (module M00131, complete in this genome)
(1) 1D-myo-Inositol 1,3,4,5-tetrakisphosphate <=> 1D-myo-Inositol 1,3,4-trisphosphate. 1D-myo-Inositol 1,3,4,5-tetrakisphosphate + H2O <=> 1D-myo-Inositol 1,3,4-trisphosphate + Orthophosphate (R03430, EC 3.1.3.56). Catalysed by inositol polyphosphate 5-phosphatase INPP5A: 126815311; inositol polyphosphate 5-phosphatase INPP5J/K: 126823576.
(2) 1D-myo-Inositol 1,3,4-trisphosphate <=> D-myo-Inositol 3,4-bisphosphate. 1D-myo-Inositol 1,3,4-trisphosphate + H2O <=> D-myo-Inositol 3,4-bisphosphate + Orthophosphate (R03427, EC 3.1.3.57). Catalysed by inositol polyphosphate 1-phosphatase: 126807668.
(3) D-myo-Inositol 3,4-bisphosphate <=> 1D-myo-Inositol 3-phosphate. D-myo-Inositol 3,4-bisphosphate + H2O <=> 1D-myo-Inositol 3-phosphate + Orthophosphate (R04372, EC 3.1.3.66). Catalysed by inositol polyphosphate-4-phosphatase: 126829509.
(4) 1D-myo-Inositol 3-phosphate <=> myo-Inositol. 1D-myo-Inositol 3-phosphate + H2O <=> myo-Inositol + Orthophosphate (R01187, EC 3.1.3.25). Catalysed by myo-inositol-1(or 4)-monophosphatase: 126814462.

Histidine degradation, histidine => N-formiminoglutamate => glutamate (module M00045, complete in this genome)
(1) L-Histidine <=> Urocanate. L-Histidine <=> Urocanate + Ammonia (R01168, EC 4.3.1.3). Catalysed by histidine ammonia-lyase: 126827162.
(2) Urocanate <=> 4-Imidazolone-5-propanoate. 4-Imidazolone-5-propanoate <=> Urocanate + H2O (R02914, EC 4.2.1.49). Catalysed by urocanate hydratase: 126827022.
(3) 4-Imidazolone-5-propanoate <=> N-Formimino-L-glutamate. 4-Imidazolone-5-propanoate + H2O <=> N-Formimino-L-glutamate (R02288, EC 3.5.2.7). Catalysed by imidazolonepropionase: 126827218.
(4) N-Formimino-L-glutamate <=> N-Formyl-L-glutamate. Reaction R02286.
(5) N-Formyl-L-glutamate <=> L-Glutamate. Reaction R00525.
* Alternative to steps 4-5: N-Formimino-L-glutamate <=> L-Glutamate. 5-Formiminotetrahydrofolate + L-Glutamate <=> Tetrahydrofolate + N-Formimino-L-glutamate (R02287, EC 2.1.2.5). Catalysed by glutamate formiminotransferase / formiminotetrahydrofolate cyclodeaminase: 126831649.

Pentose phosphate pathway, non-oxidative phase, fructose-6P => ribose-5P (module M00007, complete in this genome)
(1) D-Fructose 6-phosphate + D-Glyceraldehyde 3-phosphate <=> D-Erythrose 4-phosphate + D-Xylulose 5-phosphate (R01067, EC 2.2.1.1). Catalysed by transketolase: 126828213.
(2) D-Erythrose 4-phosphate + D-Fructose 6-phosphate <=> Sedoheptulose 7-phosphate + D-Glyceraldehyde 3-phosphate. Sedoheptulose 7-phosphate + D-Glyceraldehyde 3-phosphate <=> D-Erythrose 4-phosphate + D-Fructose 6-phosphate (R08575, EC 2.2.1.2). Catalysed by transaldolase: 126809889.
(3) Sedoheptulose 7-phosphate + D-Glyceraldehyde 3-phosphate <=> D-Ribose 5-phosphate + D-Xylulose 5-phosphate (R01641, EC 2.2.1.1). Catalysed by transketolase: 126828213.
(4) D-Xylulose 5-phosphate <=> D-Ribulose 5-phosphate. Reaction R01529.
(5) D-Ribulose 5-phosphate <=> D-Ribose 5-phosphate. D-Ribose 5-phosphate <=> D-Ribulose 5-phosphate (R01056, EC 5.3.1.6). Catalysed by ribose 5-phosphate isomerase A: 126814337.

Galactose degradation, Leloir pathway, galactose => alpha-D-glucose-1P (module M00632, complete in this genome)
(1) D-Galactose <=> alpha-D-Galactose (R10619, EC 5.1.3.3). Catalysed by aldose 1-epimerase: 126820331, 126820365.
(2) alpha-D-Galactose <=> alpha-D-Galactose 1-phosphate. ATP + alpha-D-Galactose <=> ADP + alpha-D-Galactose 1-phosphate (R01092, EC 2.7.1.6). Catalysed by galactokinase: 126827411.
(3) alpha-D-Galactose 1-phosphate + UDP-glucose <=> UDP-alpha-D-galactose + D-Glucose 1-phosphate. UDP-glucose + alpha-D-Galactose 1-phosphate <=> D-Glucose 1-phosphate + UDP-alpha-D-galactose (R00955, EC 2.7.7.12). Catalysed by UDPglucose--hexose-1-phosphate uridylyltransferase: 126818195.
(4) UDP-alpha-D-galactose <=> UDP-glucose. UDP-glucose <=> UDP-alpha-D-galactose (R00291, EC 5.1.3.2). Catalysed by UDP-glucose 4-epimerase: 126818336.

Fatty acid biosynthesis, initiation (module M00082, complete in this genome)
(1) Acetyl-CoA <=> Malonyl-CoA. ATP + Acetyl-CoA + HCO3- <=> ADP + Orthophosphate + Malonyl-CoA (R00742, EC 6.4.1.2). Catalysed by acetyl-CoA carboxylase / biotin carboxylase 1: 126809473.
(2) Malonyl-CoA <=> Malonyl-[acyl-carrier protein]. Malonyl-CoA + Acyl-carrier protein <=> CoA + Malonyl-[acyl-carrier protein] (R01626, EC 2.3.1.39, 2.3.1.85). Catalysed by [acyl-carrier-protein] S-malonyltransferase: 126814600; fatty acid synthase, animal type: 126811337.
(3) From the substrate of step 1: Acetyl-CoA <=> Acetyl-[acyl-carrier protein]. Acetyl-CoA + Acyl-carrier protein <=> CoA + Acetyl-[acyl-carrier protein] (R01624, EC 2.3.1.85). Catalysed by fatty acid synthase, animal type: 126811337.
(4) Acetyl-[acyl-carrier protein] + Malonyl-[acyl-carrier protein] <=> Acetoacetyl-[acp]. Reaction R04355 (126811337, 126824664), as in step 1 of module M00083.

Triacylglycerol biosynthesis (module M00089, complete in this genome)
(1) sn-Glycerol 3-phosphate <=> 1-Acyl-sn-glycerol 3-phosphate. sn-Glycerol 3-phosphate + Acyl-CoA <=> 1-Acyl-sn-glycerol 3-phosphate + CoA (R00851, EC 2.3.1.15). Catalysed by glycerol-3-phosphate O-acyltransferase 1/2: 126818910; glycerol-3-phosphate O-acyltransferase 3/4: 126816185.
(2) 1-Acyl-sn-glycerol 3-phosphate <=> Phosphatidate. Phosphatidate + CoA <=> 1-Acyl-sn-glycerol 3-phosphate + Acyl-CoA (R02241, EC 2.3.1.51). Catalysed by lysophosphatidate acyltransferase: 126822727; lysocardiolipin and lysophospholipid acyltransferase: 126822049; lysophospholipid acyltransferase 1/2: 126814867; lysophosphatidiate acyltransferase: 126819603.
(3) Phosphatidate <=> 1,2-Diacyl-sn-glycerol. Phosphatidate + H2O <=> 1,2-Diacyl-sn-glycerol + Orthophosphate (R02239, EC 3.1.3.4). Catalysed by phospholipid phosphatase: 126820324; phosphatidate phosphatase LPIN: 126824107.
(4) 1,2-Diacyl-sn-glycerol <=> Triacylglycerol. Triacylglycerol + CoA <=> 1,2-Diacyl-sn-glycerol + Acyl-CoA (R02251, EC 2.3.1.20). Catalysed by diacylglycerol O-acyltransferase 1: 126814589.

Proline metabolism (module M00972, complete in this genome)
(1) L-Ornithine <=> L-Glutamate 5-semialdehyde. L-Ornithine + 2-Oxoglutarate <=> L-Glutamate 5-semialdehyde + L-Glutamate (R00667, EC 2.6.1.13). Catalysed by ornithine--oxo-acid transaminase: 126816373.
(2) L-Glutamate 5-semialdehyde <=> (S)-1-Pyrroline-5-carboxylate. L-Glutamate 5-semialdehyde <=> (S)-1-Pyrroline-5-carboxylate + H2O (R03314). Non-enzymatic.
(3) (S)-1-Pyrroline-5-carboxylate <=> L-Proline. L-Proline + NAD+ <=> (S)-1-Pyrroline-5-carboxylate + NADH + H+ (R01248, EC 1.5.1.2). Catalysed by pyrroline-5-carboxylate reductase: 126827401. Alternatively: L-Proline + NADP+ <=> (S)-1-Pyrroline-5-carboxylate + NADPH + H+ (R01251, EC 1.5.1.2). Catalysed by pyrroline-5-carboxylate reductase: 126827401.
(4) L-Proline <=> (S)-1-Pyrroline-5-carboxylate. L-Proline + Quinone <=> (S)-1-Pyrroline-5-carboxylate + Hydroquinone (R01253, EC 1.5.5.2). Catalysed by proline dehydrogenase: 126823363.

GPI-anchor remodeling (module M00983, complete in this genome)
(1) C22970 <=> C22971. C22970 + H2O <=> C22971 + Hexadecanoic acid (R13398, EC 3.-.-.-). Catalysed by GPI inositol-deacylase: 126810531.
(2) C22971 <=> C22963. C22971 + H2O <=> C22963 + Ethanolamine phosphate (R13399, EC 3.1.-.-). Catalysed by ethanolamine phosphate phosphodiesterase: 126816101.
(3) C22963 <=> C22964. C22963 + H2O <=> C22964 + Unsaturated fatty acid (R13394, EC 3.1.1.-). Catalysed by post-GPI attachment to proteins factor 3: 126807903.
(4) C22964 <=> C22965. C22964 + Stearoyl-CoA <=> C22965 + CoA (R13396, EC 2.3.1.-). Catalysed by post-GPI attachment to proteins factor 2: 126830686, 126830687, 126830688.

Serine biosynthesis, glycerate-3P => serine (module M00020, complete in this genome)
(1) 3-Phospho-D-glycerate <=> 3-Phosphonooxypyruvate. 3-Phospho-D-glycerate + NAD+ <=> 3-Phosphonooxypyruvate + NADH + H+ (R01513, EC 1.1.1.95). Catalysed by D-3-phosphoglycerate dehydrogenase / 2-oxoglutarate reductase: 126807878.
(2) 3-Phosphonooxypyruvate <=> O-Phospho-L-serine. O-Phospho-L-serine + 2-Oxoglutarate <=> 3-Phosphonooxypyruvate + L-Glutamate (R04173, EC 2.6.1.52). Catalysed by phosphoserine aminotransferase: 126815467.
(3) O-Phospho-L-serine <=> L-Serine. O-Phospho-L-serine + H2O <=> L-Serine + Orthophosphate (R00582, EC 3.1.3.3). Catalysed by phosphoserine phosphatase: 126828522.

GABA (gamma-Aminobutyrate) shunt (module M00027, complete in this genome)
(1) L-Glutamate <=> 4-Aminobutanoate. L-Glutamate <=> 4-Aminobutanoate + CO2 (R00261, EC 4.1.1.15). Catalysed by glutamate decarboxylase: 126820607.
(2) 4-Aminobutanoate <=> Succinate semialdehyde. 4-Aminobutanoate + 2-Oxoglutarate <=> Succinate semialdehyde + L-Glutamate (R01648, EC 2.6.1.19). Catalysed by 4-aminobutyrate aminotransferase / (S)-3-amino-2-methylpropionate transaminase: 126811748.
(3) Succinate semialdehyde <=> Succinate. Succinate semialdehyde + NAD+ + H2O <=> Succinate + NADH + H+ (R00713, EC 1.2.1.24). Catalysed by succinate-semialdehyde dehydrogenase: 126827545, 126832436.

Inositol phosphate metabolism, Ins(1,3,4)P3 => phytate (module M00132, complete in this genome)
(1) 1D-myo-Inositol 1,3,4-trisphosphate <=> 1D-myo-Inositol 1,3,4,6-tetrakisphosphate. ATP + 1D-myo-Inositol 1,3,4-trisphosphate <=> ADP + 1D-myo-Inositol 1,3,4,6-tetrakisphosphate (R03429, EC 2.7.1.159). Catalysed by inositol-1,3,4-trisphosphate 5/6-kinase / inositol-tetrakisphosphate 1-kinase: 126822044.
(2) 1D-myo-Inositol 1,3,4,6-tetrakisphosphate <=> 1D-myo-Inositol 1,3,4,5,6-pentakisphosphate. ATP + 1D-myo-Inositol 1,3,4,6-tetrakisphosphate <=> ADP + 1D-myo-Inositol 1,3,4,5,6-pentakisphosphate (R03478, EC 2.7.1.140). Catalysed by inositol-polyphosphate multikinase: 126809695.
(3) 1D-myo-Inositol 1,3,4,5,6-pentakisphosphate <=> Phytic acid. Phytic acid + ADP <=> 1D-myo-Inositol 1,3,4,5,6-pentakisphosphate + ATP (R05202, EC 2.7.1.158). Catalysed by inositol-pentakisphosphate 2-kinase: 126828486.

Glycosaminoglycan biosynthesis, chondroitin sulfate backbone (module M00058, complete in this genome)
(1) (Gal)2 (GlcA)1 (Xyl)1 (Ser)1 <=> (Gal)2 (GalNAc)1 (GlcA)1 (Xyl)1 (Ser)1. UDP-N-acetyl-D-galactosamine + G00157 <=> UDP + G00158 (R05929, EC 2.4.1.174). Catalysed by chondroitin sulfate N-acetylgalactosaminyltransferase 1/2: 126810810.
(2) (Gal)2 (GalNAc)1 (GlcA)1 (Xyl)1 (Ser)1 <=> (Gal)2 (GalNAc)1 (GlcA)2 (Xyl)1 (Ser)1. UDP-D-glucuronate + G00158 <=> UDP + G00159 (R05931, EC 2.4.1.226). Catalysed by chondroitin polymerizing factor: 126831736.
(3) (Gal)2 (GalNAc)1 (GlcA)2 (Xyl)1 (Ser)1 <=> (Gal)2 (GalNAc)2 (GlcA)2 (Xyl)1 (Ser)1. UDP-N-acetyl-D-galactosamine + G00159 <=> UDP + G00160 (R05932, EC 2.4.1.175). Catalysed by chondroitin polymerizing factor: 126831736.

Glycosaminoglycan biosynthesis, heparan sulfate backbone (module M00059, complete in this genome)
(1) (Gal)2 (GlcA)1 (Xyl)1 (Ser)1 <=> (Gal)2 (GlcA)1 (GlcNAc)1 (Xyl)1 (Ser)1. UDP-N-acetyl-D-glucosamine + G00157 <=> UDP + G00162 (R05930, EC 2.4.1.223). Catalysed by alpha-1,4-N-acetylglucosaminyltransferase EXTL3: 126824087.
(2) (Gal)2 (GlcA)1 (GlcNAc)1 (Xyl)1 (Ser)1 <=> (Gal)2 (GlcA)2 (GlcNAc)1 (Xyl)1 (Ser)1. UDP-D-glucuronate + G00162 <=> UDP + G00163 (R05935, EC 2.4.1.225). Catalysed by glucuronyl/N-acetylglucosaminyl transferase EXT1: 126808726; glucuronyl/N-acetylglucosaminyl transferase EXT2: 126831214.
(3) (Gal)2 (GlcA)2 (GlcNAc)1 (Xyl)1 (Ser)1 <=> (Gal)2 (GlcA)2 (GlcNAc)2 (Xyl)1 (Ser)1. UDP-N-acetyl-D-glucosamine + G00163 <=> UDP + G00164 (R05936, EC 2.4.1.224). Catalysed by alpha-1,4-N-acetylglucosaminyltransferase EXTL3: 126824087.

Proline biosynthesis, glutamate => proline (module M00015, complete in this genome)
(1) L-Glutamate <=> L-Glutamyl 5-phosphate. ATP + L-Glutamate <=> ADP + L-Glutamyl 5-phosphate (R00239, EC 2.7.2.11). Catalysed by delta-1-pyrroline-5-carboxylate synthetase: 126814384.
(2) L-Glutamyl 5-phosphate <=> L-Glutamate 5-semialdehyde. L-Glutamate 5-semialdehyde + Orthophosphate + NADP+ <=> L-Glutamyl 5-phosphate + NADPH + H+ (R03313, EC 1.2.1.41). Catalysed by delta-1-pyrroline-5-carboxylate synthetase: 126814384.
(3) L-Glutamate 5-semialdehyde <=> (S)-1-Pyrroline-5-carboxylate. L-Glutamate 5-semialdehyde <=> (S)-1-Pyrroline-5-carboxylate + H2O (R03314). Non-enzymatic.
(4) (S)-1-Pyrroline-5-carboxylate <=> L-Proline. Reaction R01251 (126827401), as in step 3 of module M00972.
